# Glycolate and Glyoxylate Degradation (SMP0403151)

Organism: Escherichia coli O111:H- str. 11128
Category: Metabolite Pathway / Metabolic
Propagated by homology from SMP0000847

## Summary
Glycolic acid is introduced into the cytoplasm through either a glycolate / lactate:H+ symporter or a acetate / glycolate transporter. Once inside, glycolic acid reacts with an oxidized electron-transfer flavoprotein through a glycolate oxidase resulting in a reduced acceptor and glyoxylic acid. Glyoxylic acid can also be obtained from the introduction of glyoxylic acid. It can also be obtained from the metabolism of (S)-allantoin. S-allantoin is introduced into the cytoplasm through a purine and pyrimidine transporter(allantoin specific). Once inside, the compound reacts with water through a allantoinase resulting in hydrogen ion and allantoic acid. Allantoic acid then reacts with water and hydrogen ion through a allantoate amidohydrolase resulting in a carbon dioxide, ammonium and S-ureidoglycine. The latter compound reacts with water through a S-ureidoglycine aminohydrolase resulting in ammonium and S-ureidoglycolic acid which in turn reacts with a Ureidoglycolate lyase resulting in urea and glyoxylic acid. Glyoxylic acid can either be metabolized into L-malic acid by a reaction with acetyl-CoA and Water through a malate synthase G which also releases hydrogen ion and Coenzyme A. L-malic acid is then incorporated into the TCA cycle. Glyoxylic acid can also be metabolized by glyoxylate carboligase, releasing a carbon dioxide and tartronate semialdehyde. The latter compound is then reduced by an NADH driven tartronate semialdehyde reductase 2 resulting in glyceric acid. Glyceric acid is phosphorylated by a glycerate kinase 2 resulting in a 3-phosphoglyceric acid. This compound is then integrated into various other pathways: cysteine biosynthesis, serine biosynthesis and glycolysis and pyruvate dehydrogenase.

## References
PMID 1705543, PMID 9278503, PMID 16738553